A KEGG organism pathway
Organism: Serratia sp. FS14 (Prokaryotes > Bacteria > Enterobacteria > Serratia)
Projected from a reference pathway through KEGG orthologs, so not all of it need apply to this organism.

Reaction sequence 1:
1. Pyruvate + Thiamin diphosphate => 2-(alpha-Hydroxyethyl)thiamine diphosphate. Pyruvate + Thiamin diphosphate <=> 2-(alpha-Hydroxyethyl)thiamine diphosphate + CO2 (R00014, EC 1.2.4.1). Catalysed by pyruvate dehydrogenase E1 component: aceE (L085_07925), L085_13645.
2. 2-(alpha-Hydroxyethyl)thiamine diphosphate + Enzyme N6-(lipoyl)lysine <=> [Dihydrolipoyllysine-residue acetyltransferase] S-acetyldihydrolipoyllysine + Thiamin diphosphate (R03270, EC 1.2.4.1). Catalysed by pyruvate dehydrogenase E1 component: aceE, L085_13645.
3. [Dihydrolipoyllysine-residue acetyltransferase] S-acetyldihydrolipoyllysine <=> Acetyl-CoA + Enzyme N6-(dihydrolipoyl)lysine. Acetyl-CoA + Enzyme N6-(dihydrolipoyl)lysine <=> CoA + [Dihydrolipoyllysine-residue acetyltransferase] S-acetyldihydrolipoyllysine (R02569, EC 2.3.1.12). Catalysed by pyruvate dehydrogenase E2 component (dihydrolipoyllysine-residue acetyltransferase): aceF (L085_07930).
  Alternative to steps 1-3: Pyruvate => Acetyl-CoA. Pyruvate + CoA + NAD+ <=> Acetyl-CoA + CO2 + NADH + H+ (R00209, EC 1.2.1.104). Catalysed by pyruvate dehydrogenase E1 component: aceE, L085_13645; dihydrolipoyl dehydrogenase: L085_03805, L085_07935; pyruvate dehydrogenase E2 component (dihydrolipoyllysine-residue acetyltransferase): aceF. Alternatively: 2 Reduced ferredoxin + Acetyl-CoA + CO2 + 2 H+ <=> 2 Oxidized ferredoxin + Pyruvate + CoA (R01196, EC 1.2.7.1). Catalysed by pyruvate-ferredoxin/flavodoxin oxidoreductase: L085_15735. Alternatively: Pyruvate + CoA + Oxidized flavodoxin <=> Acetyl-CoA + CO2 + Reduced flavodoxin (R10866, EC 1.2.8.1). Catalysed by pyruvate-ferredoxin/flavodoxin oxidoreductase: L085_15735.
4. Enzyme N6-(dihydrolipoyl)lysine <=> Enzyme N6-(lipoyl)lysine. Enzyme N6-(dihydrolipoyl)lysine + NAD+ <=> Enzyme N6-(lipoyl)lysine + NADH + H+ (R07618, EC 1.8.1.4). Catalysed by dihydrolipoyl dehydrogenase: L085_03805, L085_07935.

Reaction sequence 2:
1. Acetyl-CoA <=> Acetyl phosphate. Acetyl-CoA + Orthophosphate <=> CoA + Acetyl phosphate (R00230, EC 2.3.1.8). Catalysed by phosphate acetyltransferase: L085_11550.
2. Acetyl phosphate <=> Acetate. ATP + Acetate <=> ADP + Acetyl phosphate (R00315, EC 2.7.2.1). Catalysed by acetate kinase: L085_11555.

Reaction sequence 3:
1. Phosphoenolpyruvate + CO2 => Oxaloacetate. Orthophosphate + Oxaloacetate <=> H2O + Phosphoenolpyruvate + CO2 (R00345, EC 4.1.1.31). Catalysed by phosphoenolpyruvate carboxylase: L085_03845.
2. Oxaloacetate <=> (S)-Malate. (S)-Malate + NAD+ <=> Oxaloacetate + NADH + H+ (R00342, EC 1.1.1.37). Catalysed by malate dehydrogenase: L085_02030, L085_06315.

Further reactions:
  (S)-Malate <=> Pyruvate + CO2. (S)-Malate + NADP+ <=> Pyruvate + CO2 + NADPH + H+ (R00216, EC 1.1.1.40). Catalysed by malate dehydrogenase (oxaloacetate-decarboxylating)(NADP+): L085_10755.
  Pyruvate <=> Phosphoenolpyruvate. ATP + Pyruvate + H2O <=> AMP + Phosphoenolpyruvate + Orthophosphate (R00199, EC 2.7.9.2). Catalysed by pyruvate, water dikinase: L085_17750.
  Phosphoenolpyruvate => Pyruvate. ATP + Pyruvate <=> ADP + Phosphoenolpyruvate (R00200, EC 2.7.1.40). Catalysed by pyruvate kinase: L085_14905, L085_17680.
  Acetyl phosphate => Acetate. Acetyl phosphate + H2O <=> Acetate + Orthophosphate (R00317, EC 3.6.1.7). Catalysed by acylphosphatase: L085_19740.
  Acetyl-CoA + Formate <=> Pyruvate. Acetyl-CoA + Formate <=> CoA + Pyruvate (R00212, EC 2.3.1.54). Catalysed by formate C-acetyltransferase: L085_20055.
  Acetate <=> Acetyl adenylate. ATP + Acetate <=> Diphosphate + Acetyl adenylate (R00316, EC 6.2.1.1). Catalysed by acetyl-CoA synthetase: L085_02550.
  Acetyl adenylate <=> Acetyl-CoA. Acetyl adenylate + CoA <=> AMP + Acetyl-CoA (R00236, EC 6.2.1.1). Catalysed by acetyl-CoA synthetase: L085_02550.
  Acetyl-CoA => Acetoacetyl-CoA. 2 Acetyl-CoA <=> CoA + Acetoacetyl-CoA (R00238, EC 2.3.1.9). Catalysed by acetyl-CoA C-acetyltransferase: L085_01405.
  Acetyl-CoA => (S)-Malate. (S)-Malate + CoA <=> Acetyl-CoA + H2O + Glyoxylate (R00472, EC 2.3.3.9). Catalysed by malate synthase: L085_05890.
  (S)-Malate <=> Pyruvate. (S)-Malate + NAD+ <=> Pyruvate + CO2 + NADH + H+ (R00214, EC 1.1.1.38). Catalysed by malate dehydrogenase (oxaloacetate-decarboxylating): L085_20745.
  Pyruvate => Acetate. Pyruvate + Ubiquinone + H2O <=> Acetate + Ubiquinol + CO2 (R03145, EC 1.2.5.1). Catalysed by pyruvate dehydrogenase (quinone): L085_20175.
  Acetyl-CoA => Malonyl-CoA. ATP + Acetyl-CoA + HCO3- <=> ADP + Orthophosphate + Malonyl-CoA (R00742, EC 6.4.1.2). Catalysed by acetyl-CoA carboxylase, biotin carboxylase subunit: L085_06325; acetyl-CoA carboxylase carboxyl transferase subunit alpha: L085_09225; acetyl-CoA carboxylase carboxyl transferase subunit beta: L085_11445; acetyl-CoA carboxylase biotin carboxyl carrier protein: L085_06330.
  Acetyl-CoA => alpha-Isopropylmalate. alpha-Isopropylmalate + CoA <=> Acetyl-CoA + 3-Methyl-2-oxobutanoic acid + H2O (R01213, EC 2.3.3.13). Catalysed by 2-isopropylmalate synthase: L085_00600, L085_19350.
  Pyruvate <=> (R)-Lactate. (R)-Lactate + Quinone <=> Pyruvate + Hydroquinone (R11591, EC 1.1.5.12). Catalysed by D-lactate dehydrogenase (quinone): L085_21755.
  (R)-Lactate <=> Pyruvate. (R)-Lactate + NAD+ <=> Pyruvate + NADH + H+ (R00704, EC 1.1.1.28). Catalysed by D-lactate dehydrogenase (quinone): L085_21755; D-lactate dehydrogenase: L085_15755.
  Oxaloacetate <=> Phosphoenolpyruvate. ATP + Oxaloacetate <=> ADP + Phosphoenolpyruvate + CO2 (R00341, EC 4.1.1.49). Catalysed by phosphoenolpyruvate carboxykinase (ATP): L085_03120, L085_18205.
  Phosphoenolpyruvate => Pyruvate. Nucleoside triphosphate + Pyruvate <=> NDP + Phosphoenolpyruvate (R02320, EC 2.7.1.40). Catalysed by pyruvate kinase: L085_14905, L085_17680.
  (S)-Malate <=> Fumarate. (S)-Malate <=> Fumarate + H2O (R01082, EC 4.2.1.2). Catalysed by fumarate hydratase, class I: L085_07880; fumarate hydratase, class II: fumC (L085_17300).
  Fumarate => Succinate. Quinone + Succinate <=> Hydroquinone + Fumarate (R02164, EC 1.3.5.1). Catalysed by succinate dehydrogenase flavoprotein subunit: L085_02285; succinate dehydrogenase iron-sulfur subunit: L085_02290; succinate dehydrogenase subunit C: L085_02295; succinate dehydrogenase subunit D: L085_02300.
  (S)-Malate <=> Oxaloacetate. (S)-Malate + FAD <=> Oxaloacetate + FADH2 (R01257, EC 1.1.5.4). Catalysed by malate dehydrogenase (quinone): L085_20935.
  (S)-Lactate => Pyruvate. (S)-Lactate + 2 Ferricytochrome c <=> Pyruvate + 2 Ferrocytochrome c + 2 H+ (R00196, EC 1.1.2.3). Catalysed by L-lactate dehydrogenase (cytochrome): lldD (L085_08730).
  Ethanol <=> Acetaldehyde. Ethanol + NADP+ <=> Acetaldehyde + NADPH + H+ (R00746, EC 1.1.1.2). Catalysed by alcohol dehydrogenase (NADP+): L085_06170.
  Acetaldehyde <=> Acetyl-CoA. Acetaldehyde + CoA + NAD+ <=> Acetyl-CoA + NADH + H+ (R00228, EC 1.2.1.10). Catalysed by acetaldehyde dehydrogenase / alcohol dehydrogenase: L085_15225.
  Acetaldehyde <=> Acetate. Acetaldehyde + NADP+ + H2O <=> Acetate + NADPH + H+ (R00711, EC 1.2.1.-). Catalysed by aldehyde dehydrogenase: L085_16685.
  Ethanol <=> Acetaldehyde. Ethanol + NAD+ <=> Acetaldehyde + NADH + H+ (R00754, EC 1.1.1.1). Catalysed by S-(hydroxymethyl)glutathione dehydrogenase / alcohol dehydrogenase: L085_20795; acetaldehyde dehydrogenase / alcohol dehydrogenase: L085_15225; alcohol dehydrogenase, propanol-preferring: L085_16690.
  (R)-S-Lactoylglutathione => (R)-Lactate. (R)-S-Lactoylglutathione + H2O <=> Glutathione + (R)-Lactate (R01736, EC 3.1.2.6). Catalysed by hydroxyacylglutathione hydrolase: L085_19925, L085_24150.
  (R)-Lactaldehyde <=> Methylglyoxal. (R)-Lactaldehyde + NAD+ <=> Methylglyoxal + NADH + H+ (R02527, EC 1.1.1.79). Catalysed by glyoxylate/hydroxypyruvate reductase: L085_19045.
  Methylglyoxal => (R)-Lactate. (R)-Lactate <=> Methylglyoxal + H2O (R09796, EC 4.2.1.130). Catalysed by D-lactate dehydratase / protein deglycase: L085_12445.
  (R)-S-Lactoylglutathione <=> Methylglyoxal. (R)-S-Lactoylglutathione <=> Glutathione + Methylglyoxal (R02530, EC 4.4.1.5). Catalysed by lactoylglutathione lyase: L085_15565, L085_17610, L085_23780.
  Ethanol => Acetaldehyde. Ethanol + Ubiquinone <=> Acetaldehyde + Ubiquinol (R09479, EC 1.1.5.5). Catalysed by alcohol dehydrogenase (quinone), cytochrome c subunit: L085_17940.

Other genes on the map:
  L085_04680: bifunctional glyoxylate/hydroxypyruvate reductase B [K00090; EC 1.1.1.79, 1.1.1.81, 1.1.1.215]
  L085_14990: hypothetical protein [K29029; EC 5.3.2.2]

Compounds on the reference map, across all species:
Pyruvate; Acetyl-CoA; Acetate; Oxaloacetate; Succinate; Formate; Thiamin diphosphate; Phosphoenolpyruvate; Malonyl-CoA; Acetaldehyde; Fumarate; (S)-Malate; (S)-Lactate; Acetyl phosphate; (R)-Lactate; Acetoacetyl-CoA; (S)-Lactaldehyde; Ethanol; Methylglyoxal; (R)-Lactaldehyde; (R)-2-Hydroxybutane-1,2,4-tricarboxylate; (R)-2-Ethylmalate; alpha-Isopropylmalate; Acetylenedicarboxylate; (R)-S-Lactoylglutathione; 2-Hydroxyethylenedicarboxylate; 2-(alpha-Hydroxyethyl)thiamine diphosphate; Acetyl adenylate; 2-Propylmalate; Enzyme N6-(lipoyl)lysine; Enzyme N6-(dihydrolipoyl)lysine; [Dihydrolipoyllysine-residue acetyltransferase] S-acetyldihydrolipoyllysine

The pathway described above: Pyruvate metabolism - Serratia sp. FS14
KEGG pathway serf00620
Class: Metabolism > Carbohydrate metabolism

Modules complete in this genome:
  Phosphate acetyltransferase-acetate kinase pathway, acetyl-CoA => acetate (M00579)
  CAM (Crassulacean acid metabolism), dark (M00168)
  Pyruvate oxidation, pyruvate => acetyl-CoA (M00307)

Related pathways:
  Glycolysis / Gluconeogenesis; Citrate cycle (TCA cycle); Fatty acid biosynthesis; Alanine, aspartate and glutamate metabolism; Glycine, serine and threonine metabolism; Valine, leucine and isoleucine biosynthesis; Lysine biosynthesis; Glyoxylate and dicarboxylate metabolism; Propanoate metabolism; Butanoate metabolism; Nicotinate and nicotinamide metabolism
